AGORA2 Staphylococcus aureus M1510: Drug metabolism
Organism: Staphylococcus aureus M1510
4 reactions and 3 genes.

1. 5-aminosalicylic acid acetylation
   5-Aminosalicylic Acid (Mesalamine) [extracellular space] + Acetyl-CoA [cytosol] → N-Acetyl-5-Aminosalicylic Acid [extracellular space] + CoA [cytosol]
   Genes: 1169277.3.2687_49.peg

2. Glycerone Phosphate Phosphohydrolase (Fostamatinib)
   O2 [extracellular space] + R788 (Fostamatinib) [extracellular space] → CO2 [extracellular space] + H+ [cytosol] + phosphate [cytosol] + R406 [extracellular space]
   Genes: 1169277.3.2616.peg

3. Cytidine Deaminase (Gemcitabine)
   Gemcitabine + H2O + H+ → 2,2-Difluorodeoxyuridine + Ammonium  (cytosol)
   Genes: 1169277.3.1556.peg

4. 5-aminosalicylic acid acetylation
   Acetyl-CoA [cytosol] + Isoniazid [extracellular space] ⇌ N-Acetylisoniazid [extracellular space] + CoA [cytosol]
   Genes: 1169277.3.2687_49.peg